A KEGG organism pathway
Organism: Erwinia pyrifoliae Ep1/96 (Prokaryotes > Bacteria > Enterobacteria > Erwinia)
The steps and any description are KEGG's general ones. This genome's genes are matched to them by orthology.

Reaction sequence 1:
Step 1: Pyruvate + Thiamin diphosphate => 2-(alpha-Hydroxyethyl)thiamine diphosphate. Pyruvate + Thiamin diphosphate <=> 2-(alpha-Hydroxyethyl)thiamine diphosphate + CO2 (R00014, EC 1.2.4.1). Catalysed by pyruvate dehydrogenase E1 component: aceE (EpC_07910).
Step 2: 2-(alpha-Hydroxyethyl)thiamine diphosphate + Enzyme N6-(lipoyl)lysine <=> [Dihydrolipoyllysine-residue acetyltransferase] S-acetyldihydrolipoyllysine + Thiamin diphosphate (R03270, EC 1.2.4.1). Catalysed by pyruvate dehydrogenase E1 component: aceE.
Step 3: [Dihydrolipoyllysine-residue acetyltransferase] S-acetyldihydrolipoyllysine <=> Acetyl-CoA + Enzyme N6-(dihydrolipoyl)lysine. Acetyl-CoA + Enzyme N6-(dihydrolipoyl)lysine <=> CoA + [Dihydrolipoyllysine-residue acetyltransferase] S-acetyldihydrolipoyllysine (R02569, EC 2.3.1.12). Catalysed by pyruvate dehydrogenase E2 component (dihydrolipoyllysine-residue acetyltransferase): aceF (EpC_07920).
Alternative to steps 1-3: Pyruvate => Acetyl-CoA. Pyruvate + CoA + NAD+ <=> Acetyl-CoA + CO2 + NADH + H+ (R00209, EC 1.2.1.104). Catalysed by pyruvate dehydrogenase E1 component: aceE; dihydrolipoyl dehydrogenase: lpdA (EpC_07930); pyruvate dehydrogenase E2 component (dihydrolipoyllysine-residue acetyltransferase): aceF.
Step 4: Enzyme N6-(dihydrolipoyl)lysine <=> Enzyme N6-(lipoyl)lysine. Enzyme N6-(dihydrolipoyl)lysine + NAD+ <=> Enzyme N6-(lipoyl)lysine + NADH + H+ (R07618, EC 1.8.1.4). Catalysed by dihydrolipoyl dehydrogenase: lpdA.

Reaction sequence 2:
Step 1: Acetyl-CoA <=> Acetyl phosphate. Acetyl-CoA + Orthophosphate <=> CoA + Acetyl phosphate (R00230, EC 2.3.1.8). Catalysed by phosphate acetyltransferase: pta (EpC_12490).
Step 2: Acetyl phosphate <=> Acetate. ATP + Acetate <=> ADP + Acetyl phosphate (R00315, EC 2.7.2.1). Catalysed by acetate kinase: ackA (EpC_12500).

Reaction sequence 3:
Step 1: Phosphoenolpyruvate + CO2 => Oxaloacetate. Orthophosphate + Oxaloacetate <=> H2O + Phosphoenolpyruvate + CO2 (R00345, EC 4.1.1.31). Catalysed by phosphoenolpyruvate carboxylase: ppc (EpC_01550).
Step 2: Oxaloacetate <=> (S)-Malate. (S)-Malate + NAD+ <=> Oxaloacetate + NADH + H+ (R00342, EC 1.1.1.37). Catalysed by malate dehydrogenase: mdh (EpC_03060).

Further reactions:
Pyruvate <=> Phosphoenolpyruvate. ATP + Pyruvate + H2O <=> AMP + Phosphoenolpyruvate + Orthophosphate (R00199, EC 2.7.9.2). Catalysed by pyruvate, water dikinase: ppsA (EpC_19120).
Phosphoenolpyruvate => Pyruvate. ATP + Pyruvate <=> ADP + Phosphoenolpyruvate (R00200, EC 2.7.1.40). Catalysed by pyruvate kinase: pykA (EpC_15730), pykF (EpC_19010).
Acetyl phosphate => Acetate. Acetyl phosphate + H2O <=> Acetate + Orthophosphate (R00317, EC 3.6.1.7). Catalysed by acylphosphatase: EpC_22250.
Acetate <=> Acetyl adenylate. ATP + Acetate <=> Diphosphate + Acetyl adenylate (R00316, EC 6.2.1.1). Catalysed by acetyl-CoA synthetase: acs (EpC_32730).
Acetyl adenylate <=> Acetyl-CoA. Acetyl adenylate + CoA <=> AMP + Acetyl-CoA (R00236, EC 6.2.1.1). Catalysed by acetyl-CoA synthetase: acs.
Acetyl-CoA => Acetoacetyl-CoA. 2 Acetyl-CoA <=> CoA + Acetoacetyl-CoA (R00238, EC 2.3.1.9). Catalysed by acetyl-CoA C-acetyltransferase: EpC_08010.
(S)-Malate <=> Pyruvate. (S)-Malate + NAD+ <=> Pyruvate + CO2 + NADH + H+ (R00214, EC 1.1.1.38). Catalysed by malate dehydrogenase (oxaloacetate-decarboxylating): sfcA (EpC_13570).
Pyruvate => Acetate. Pyruvate + Ubiquinone + H2O <=> Acetate + Ubiquinol + CO2 (R03145, EC 1.2.5.1). Catalysed by pyruvate dehydrogenase (quinone): poxB (EpC_22960).
Acetyl-CoA => Malonyl-CoA. ATP + Acetyl-CoA + HCO3- <=> ADP + Orthophosphate + Malonyl-CoA (R00742, EC 6.4.1.2). Catalysed by acetyl-CoA carboxylase, biotin carboxylase subunit: accC (EpC_02820); acetyl-CoA carboxylase carboxyl transferase subunit alpha: accA (EpC_08850); acetyl-CoA carboxylase carboxyl transferase subunit beta: accD (EpC_12280); acetyl-CoA carboxylase biotin carboxyl carrier protein: accB (EpC_02830).
Acetyl-CoA => alpha-Isopropylmalate. alpha-Isopropylmalate + CoA <=> Acetyl-CoA + 3-Methyl-2-oxobutanoic acid + H2O (R01213, EC 2.3.3.13). Catalysed by 2-isopropylmalate synthase: leuA (EpC_07290).
Pyruvate <=> (R)-Lactate. (R)-Lactate + Quinone <=> Pyruvate + Hydroquinone (R11591, EC 1.1.5.12). Catalysed by D-lactate dehydrogenase (quinone): dld (EpC_23750).
(R)-Lactate <=> Pyruvate. (R)-Lactate + NAD+ <=> Pyruvate + NADH + H+ (R00704, EC 1.1.1.28). Catalysed by D-lactate dehydrogenase (quinone): dld; D-lactate dehydrogenase: ldhA (EpC_17290).
Oxaloacetate <=> Phosphoenolpyruvate. ATP + Oxaloacetate <=> ADP + Phosphoenolpyruvate + CO2 (R00341, EC 4.1.1.49). Catalysed by phosphoenolpyruvate carboxykinase (ATP): pckA (EpC_34260).
Phosphoenolpyruvate => Pyruvate. Nucleoside triphosphate + Pyruvate <=> NDP + Phosphoenolpyruvate (R02320, EC 2.7.1.40). Catalysed by pyruvate kinase: pykA, pykF.
(S)-Malate <=> Fumarate. (S)-Malate <=> Fumarate + H2O (R01082, EC 4.2.1.2). Catalysed by fumarate hydratase, class I: fumA (EpC_20170); fumarate hydratase, class II: fumC (EpC_18520).
(S)-Malate <=> Oxaloacetate. (S)-Malate + FAD <=> Oxaloacetate + FADH2 (R01257, EC 1.1.5.4). Catalysed by malate dehydrogenase (quinone): mqo (EpC_01250), mqo (EpC_18130).
Ethanol <=> Acetaldehyde. Ethanol + NADP+ <=> Acetaldehyde + NADPH + H+ (R00746, EC 1.1.1.2). Catalysed by alcohol/geraniol dehydrogenase (NADP+): EpC_35100; alcohol dehydrogenase (NADP+): EpC_32960.
Acetaldehyde <=> Acetate. Acetaldehyde + NADP+ + H2O <=> Acetate + NADPH + H+ (R00711, EC 1.2.1.-). Catalysed by aldehyde dehydrogenase: EpC_15180.
Ethanol <=> Acetaldehyde. Ethanol + NAD+ <=> Acetaldehyde + NADH + H+ (R00754, EC 1.1.1.1). Catalysed by S-(hydroxymethyl)glutathione dehydrogenase / alcohol dehydrogenase: adhC (EpC_13460); alcohol dehydrogenase, propanol-preferring: adhP (EpC_25500).
(R)-S-Lactoylglutathione => (R)-Lactate. (R)-S-Lactoylglutathione + H2O <=> Glutathione + (R)-Lactate (R01736, EC 3.1.2.6). Catalysed by hydroxyacylglutathione hydrolase: EpC_22580, gloB (EpC_27630).
(R)-Lactaldehyde <=> Methylglyoxal. (R)-Lactaldehyde + NAD+ <=> Methylglyoxal + NADH + H+ (R02527, EC 1.1.1.79). Catalysed by glyoxylate/hydroxypyruvate reductase: EpC_14640.
Methylglyoxal => (R)-Lactate. (R)-Lactate <=> Methylglyoxal + H2O (R09796, EC 4.2.1.130). Catalysed by D-lactate dehydratase / protein deglycase: hchA (EpC_32470).
(R)-S-Lactoylglutathione <=> Methylglyoxal. (R)-S-Lactoylglutathione <=> Glutathione + Methylglyoxal (R02530, EC 4.4.1.5). Catalysed by lactoylglutathione lyase: gloA (EpC_18910).
Ethanol => Acetaldehyde. Ethanol + Ubiquinone <=> Acetaldehyde + Ubiquinol (R09479, EC 1.1.5.5). Catalysed by alcohol dehydrogenase (quinone), cytochrome c subunit: EpC_32630.

Other genes on the map:
tkrA (EpC_36560): 2-ketogluconate reductase [K00090; EC 1.1.1.79, 1.1.1.81, 1.1.1.215]

This pathway is Pyruvate metabolism - Erwinia pyrifoliae Ep1/96.
KEGG pathway epy00620
Class: Metabolism > Carbohydrate metabolism

Modules complete in this genome:
Phosphate acetyltransferase-acetate kinase pathway, acetyl-CoA => acetate (M00579)
CAM (Crassulacean acid metabolism), dark (M00168)
Pyruvate oxidation, pyruvate => acetyl-CoA (M00307)
